One subsystem of output (mishakula-group/BioEMMA_article), a genome-scale metabolic model of an organism or community that the file does not name: 10 reactions and 9 genes.

1. alpha-D-Glucose 1-phosphate 1,6-phosphomutase, EC 5.4.2.2
   Glucose-1-phosphate ⇌ D-glucose-6-phosphate  (cytosol)
   Genes: BJKHBEAE_03280 or BJKHBEAE_03732

2. D-Ribose 1,5-phosphomutase, EC 5.4.2.2
   Ribose 1-phosphate ⇌ ribose-5-phosphate  (cytosol)
   Genes: BJKHBEAE_02290 or BJKHBEAE_03280 or BJKHBEAE_03732

3. dTTP:alpha-D-glucose-1-phosphate thymidylyltransferase, EC 2.7.7.24
   Glucose-1-phosphate + TTP ⇌ PPi + dTDPglucose  (cytosol)
   Genes: BJKHBEAE_03064 or BJKHBEAE_03271

4. dTDPglucose 4,6-hydro-lyase, EC 4.2.1.46
   dTDPglucose → H2O + dTDP-4-oxo-6-deoxy-D-glucose  (cytosol)
   Genes: BJKHBEAE_03063 or BJKHBEAE_03273

5. dTDP-4-dehydro-6-deoxy-D-glucose 3,5-epimerase, EC 5.1.3.13
   dTDP-4-oxo-6-deoxy-D-glucose ⇌ dTDP-4-oxo-L-rhamnose  (cytosol)
   Genes: BJKHBEAE_03270

6. dTDP-6-deoxy-L-mannose:NADP+ 4-oxidoreductase, EC 1.1.1.133
   NADP + dTDP-rhamnose ⇌ H+ + NADPH + dTDP-4-oxo-L-rhamnose  (cytosol)
   Genes: BJKHBEAE_03272

7. alpha-D-Hexose 1-phosphate 1,6-phosphomutase, EC 5.4.2.2
   alpha-D-Hexose 1-phosphate ⇌ alpha-D-Hexose 6-phosphate  (cytosol)
   Genes: BJKHBEAE_03280 or BJKHBEAE_03732

8. dTDP-6-deoxy-L-mannose:NADP+ 4-oxidoreductase, EC 1.1.1.133
   NADP + GDP-L-rhamnose ⇌ H+ + NADPH + GDP-4-oxo-L-rhamnose  (cytosol)
   Genes: BJKHBEAE_03272

9. alpha-D-glucose 1,6-phosphomutase, EC 5.4.2.2
   Glucose-1-phosphate ⇌ beta-D-Glucose 6-phosphate  (cytosol)
   Genes: BJKHBEAE_03280 or BJKHBEAE_03732

10. D-Ribose 1,5-phosphomutase, EC 5.4.2.2
   Ribose 1-phosphate ⇌ alpha-D-Ribose 5-phosphate  (cytosol)
   Genes: BJKHBEAE_02290 or BJKHBEAE_03280 or BJKHBEAE_03732

Genes: BJKHBEAE_03280, BJKHBEAE_03732, BJKHBEAE_02290, BJKHBEAE_03064, BJKHBEAE_03271, BJKHBEAE_03063, BJKHBEAE_03273, BJKHBEAE_03270, BJKHBEAE_03272

Subsystem: dTDP-L-rhamnose biosynthesis